Cardiolipin Biosynthesis CL(16:0/18:2(9Z,12Z)/18:1(11Z)/16:0) (SMP0077469, PW078485)

Organism: Bos taurus
Category: Metabolite Pathway / Metabolic
Propagated by homology from SMP0027272

Description:
Cardiolipin (CL) is an important component of the inner mitochondrial membrane where it constitutes about 20% of the total lipid composition. It is essential for the optimal function of numerous enzymes that are involved in mitochondrial energy metabolism. (Wikipedia) Cardiolipin biosynthesis occurs mainly in the mitochondria, but there also exists an alternative synthesis route for CDP-diacylglycerol that takes place in the endoplasmic reticulum. This second route may supplement this pathway. All membrane-localized enzymes are coloured dark green in the image. First, dihydroxyacetone phosphate (or glycerone phosphate) from glycolysis is used by the cytosolic enzyme glycerol-3-phosphate dehydrogenase [NAD(+)] to synthesize sn-glycerol 3-phosphate. Second, the mitochondrial outer membrane enzyme glycerol-3-phosphate acyltransferase esterifies an acyl-group to the sn-1 position of sn-glycerol 3-phosphate to form 1-acyl-sn-glycerol 3-phosphate (lysophosphatidic acid or LPA). Third, the enzyme 1-acyl-sn-glycerol-3-phosphate acyltransferase converts LPA into phosphatidic acid (PA or 1,2-diacyl-sn-glycerol 3-phosphate) by esterifying an acyl-group to the sn-2 position of the glycerol backbone. PA is then transferred to the inner mitochondrial membrane to continue cardiolipin synthesis. Fourth, magnesium-dependent phosphatidate cytidylyltransferase catalyzes the conversion of PA into CDP-diacylglycerol. Fifth, CDP-diacylglycerol--glycerol-3-phosphate 3-phosphatidyltransferase synthesizes phosphatidylglycerophosphate (PGP). Sixth, phosphatidylglycerophosphatase and protein-tyrosine phosphatase dephosphorylates PGP to form phosphatidylglycerol (PG). Last, cardiolipin synthase catalyzes the synthesis of cardiolipin by transferring a phosphatidyl group from a second CDP-diacylglycerol to PG. It requires a divalent metal cation cofactor.

Proteins:
Glycerol-3-phosphate dehydrogenase [NAD(+)], cytoplasmic (GPD1, Q5EA88); Phosphatidate cytidylyltransferase 2 (CDS2, A0JNC1); Dihydroxyacetone phosphate acyltransferase (GNPAT, A4IF87); CDP-diacylglycerol--glycerol-3-phosphate 3-phosphatidyltransferase, mitochondrial (PGS1, Q2KJ28); CRLS1 protein (CRLS1, A5PJS7); Protein tyrosine phosphatase, mitochondrial 1 (PTPMT1, Q2NKZ7); 1-acyl-sn-glycerol-3-phosphate acyltransferase delta (AGPAT4, Q5E9R2)

Metabolites:
CDP-DG(16:0/18:2(9Z,12Z)); CDP-DG(18:1(11Z)/16:0); CL(16:0/18:2(9Z,12Z)/18:1(11Z)/16:0); Coenzyme A; Cytidine monophosphate; Cytidine triphosphate; Dihydroxyacetone phosphate; Glycerol 3-phosphate; Hydrogen Ion; LPA(16:0/0:0); Linoleoyl-CoA; NAD; NADH; PA(16:0/18:2(9Z,12Z)); PG(16:0/18:2(9Z,12Z)); PGP(16:0/18:2(9Z,12Z)); Palmityl-CoA; Phosphate; Pyrophosphate; Water

Reactions and transport:
1. NADH + Dihydroxyacetone phosphate + Hydrogen Ion => NAD + Glycerol 3-phosphate; catalyst: Glycerol-3-phosphate dehydrogenase [NAD(+)], cytoplasmic (GPD1)
2. Palmityl-CoA + Glycerol 3-phosphate => Coenzyme A + LPA(16:0/0:0); catalyst: Dihydroxyacetone phosphate acyltransferase (GNPAT)
3. Linoleoyl-CoA + LPA(16:0/0:0) => Coenzyme A + PA(16:0/18:2(9Z,12Z)); catalyst: 1-acyl-sn-glycerol-3-phosphate acyltransferase delta (AGPAT4)
4. Transport: PA(16:0/18:2(9Z,12Z)) [Mitochondrial Outer Membrane] => PA(16:0/18:2(9Z,12Z)) [Mitochondrial Inner Membrane]
5. Cytidine triphosphate + PA(16:0/18:2(9Z,12Z)) => CDP-DG(16:0/18:2(9Z,12Z)) + Pyrophosphate; catalyst: Phosphatidate cytidylyltransferase 2 (CDS2); EC 2.7.7.41
6. CDP-DG(16:0/18:2(9Z,12Z)) + Glycerol 3-phosphate => Cytidine monophosphate + PGP(16:0/18:2(9Z,12Z)); catalyst: CDP-diacylglycerol--glycerol-3-phosphate 3-phosphatidyltransferase, mitochondrial (PGS1); EC 2.7.8.5
7. Water + PGP(16:0/18:2(9Z,12Z)) => PG(16:0/18:2(9Z,12Z)) + Phosphate; catalyst: Protein tyrosine phosphatase, mitochondrial 1 (PTPMT1)
8. CDP-DG(18:1(11Z)/16:0) + PG(16:0/18:2(9Z,12Z)) => Cytidine monophosphate + CL(16:0/18:2(9Z,12Z)/18:1(11Z)/16:0); catalyst: CRLS1 protein (CRLS1)

Linked pathways:
Glycolysis via Dihydroxyacetone phosphate

References:
PMID 22409430, PMID 16305752, PMID 19393038